One subsystem of Path2Models BMID000000142338, a genome-scale metabolic model of Escherichia coli (strain B / BL21-DE3): 16 reactions and 25 genes.
The model assigns no subsystems; reactions are grouped by the KEGG pathway of their KEGG reaction, so a group may be only a fragment of its pathway. Arrows are two-way because the pipeline did not curate directions.

1. O3-acetyl-L-serine:hydrogen-sulfide 2-amino-2-carboxyethyltransferase, EC 2.5.1.47, 2.5.1.49, 2.5.1.65, 4.2.99.8
   acetate + L-cysteine zwitterion <-> O-acetyl-L-serine zwitterion + hydrogen sulfide  (intracellular)
   Genes: ECD_02314 or ECD_02321 or MetaCyc_GIYE_2319_MONOMER or MetaCyc_GIYE_2326_MONOMER

2. acetyl-CoA:L-serine O-acetyltransferase, EC 2.3.1.30
   CoA + O-acetyl-L-serine zwitterion <-> acetyl-CoA(4-) + L-serine  (intracellular)
   Genes: ECD_03465 or MetaCyc_GIYE_3486_MONOMER

3. hydrogen-sulfide:NADP+ oxidoreductase, EC 1.8.1.2, 1.8.2.2
   3 H2O + 3 NADP(+) + hydrogen sulfide <-> 3 H(+) + 3 NADPH + HSO(3)(-)  (intracellular)
   Genes: ECD_02608 or ECD_02609 or MetaCyc_GIYE_2622_MONOMER or MetaCyc_GIYE_2623_MONOMER

4. Taurine, 2-oxoglutarate:O2 oxidoreductase (sulfite-forming), EC 1.14.11.17
   CO(2) + ammonioacetaldehyde + succinate(2-) + HSO(3)(-) <-> 2-oxoglutarate + taurine + dioxygen  (intracellular)
   Genes: ECD_00318 or MetaCyc_GIYE_326_MONOMER

5. alkanesulfonate, reduced-FMN:oxygen oxidoreductase, EC 1.14.14.5
   2 H(+) + H2O + aldehyde + flavin mononucleotide + HSO(3)(-) <-> FMNH2 + dioxygen + an alkanesulfonate  (intracellular)
   Genes: MetaCyc_GIYE_970_MONOMER

6. methanesulfonate,NADH:oxygen oxidoreductase, EC 1.14.13.111
   H2O + formaldehyde + NAD(+) + HSO(3)(-) <-> H(+) + NADH(2-) + methanesulfonate + dioxygen  (intracellular)
   Genes: MetaCyc_GIYE_970_MONOMER

7. adenosine 3',5'-bisphosphate,sulfite:oxidized-thioredoxin oxidoreductase (3'-phosphoadenosine-5'-phosphosulfate -forming), EC 1.8.4.8
   H(+) + thioredoxin disulfide + adenosine 3',5'-bisphosphate + HSO(3)(-) <-> thioredoxin + 3'-phosphoadenosine-5'-phosphosulfate  (intracellular)
   Genes: ECD_02607 or MetaCyc_GIYE_2621_MONOMER

8. ATP:adenylylsulfate 3'-phosphotransferase, EC 2.7.1.25
   H(+) + 3'-phosphoadenosine-5'-phosphosulfate + ADP <-> adenosine 5'-phosphosulfate + ATP  (intracellular)
   Genes: ECD_02600 or ECD_04086 or MetaCyc_GIYE_2616_MONOMER

9. ATP:sulfate adenylyltransferase, EC 2.7.7.4
   H(+) + ATP + sulfate <-> diphosphate(3-) + adenosine 5'-phosphosulfate  (intracellular)
   Genes: ECD_02602 or MetaCyc_GIYE_2617_MONOMER or MetaCyc_GIYE_2618_MONOMER

10. 3'-Phospho-5'-adenylyl sulfate 3'-phosphohydrolase, EC 3.1.3.7
   H2O + 3'-phosphoadenosine-5'-phosphosulfate <-> adenosine 5'-phosphosulfate + phosphate  (intracellular)
   Genes: ECD_04086 or ECD_02600

11. ADP:sulfate adenylyltransferase, EC 2.7.7.5
   H(+) + sulfate + ADP <-> adenosine 5'-phosphosulfate + phosphate  (intracellular)
   Genes: ECD_02602

12. Adenylylsulfate sulfohydrolase, EC 3.6.2.1
   H2O + adenosine 5'-phosphosulfate <-> 2 H(+) + AMP + sulfate  (intracellular)
   Genes: ECD_02602

13. Hydrogen-sulfide:ferredoxin oxidoreductase, EC 1.8.7.1
   8 H(+) + 3 reduced ferredoxin + HSO(3)(-) <-> 3 oxidized ferredoxin + 3 H2O + hydrogen sulfide  (intracellular)
   Genes: ECD_02608 or ECD_02609

14. hydrogen-sulfide:acceptor oxidoreductase, EC 1.8.99.1
   3 H2O + hydrogen sulfide + an oxidized electron acceptor <-> 6 H(+) + AH2 + HSO(3)(-)  (intracellular)
   Genes: ECD_02608 or ECD_02609

15. thiosulfate:cyanide sulfurtranserase, EC 2.8.1.1
   H(+) + hydrogen cyanide + trioxidosulfanidosulfate(1-) <-> H(+) + isothiocyanic acid + HSO(3)(-)  (intracellular)
   Genes: MetaCyc_GIYE_1742_MONOMER or MetaCyc_GIYE_1319_MONOMER or MetaCyc_GIYE_3296_MONOMER

16. Succinyl-CoA:L-homoserine O-succinyltransferase, EC 2.3.1.46
   CoA + O-succinyl-L-homoserinate(1-) <-> L-homoserine zwitterion + succinyl-CoA(5-)  (intracellular)
   Genes: ECD_03885

Genes: ECD_02602, MetaCyc_GIYE_2617_MONOMER, MetaCyc_GIYE_2618_MONOMER, ECD_02600, ECD_04086, MetaCyc_GIYE_2616_MONOMER, ECD_02314, ECD_02321, MetaCyc_GIYE_2319_MONOMER, MetaCyc_GIYE_2326_MONOMER, ECD_03465, MetaCyc_GIYE_3486_MONOMER, ECD_03885, ECD_00318, MetaCyc_GIYE_326_MONOMER, ECD_02607, MetaCyc_GIYE_2621_MONOMER, ECD_02608, ECD_02609, MetaCyc_GIYE_2622_MONOMER, MetaCyc_GIYE_2623_MONOMER, MetaCyc_GIYE_1742_MONOMER, MetaCyc_GIYE_1319_MONOMER, MetaCyc_GIYE_3296_MONOMER, MetaCyc_GIYE_970_MONOMER

Subsystem: Sulfur metabolism